Cardiolipin Biosynthesis CL(8:0/11:0/i-12:0/a-25:0) (SMP0670894)

Organism: Rattus norvegicus
Category: Metabolite Pathway / Metabolic
Propagated by homology from SMP0228608

Description
Cardiolipin (CL) is an important component of the inner mitochondrial membrane where it constitutes about 20% of the total lipid composition. It is essential for the optimal function of numerous enzymes that are involved in mitochondrial energy metabolism (Wikipedia). Cardiolipin biosynthesis occurs mainly in the mitochondria, but there also exists an alternative synthesis route for CDP-diacylglycerol that takes place in the endoplasmic reticulum. This second route may supplement this pathway. All membrane-localized enzymes are coloured dark green in the image. First, dihydroxyacetone phosphate (or glycerone phosphate) from glycolysis is used by the cytosolic enzyme glycerol-3-phosphate dehydrogenase [NAD(+)] to synthesize sn-glycerol 3-phosphate. Second, the mitochondrial outer membrane enzyme glycerol-3-phosphate acyltransferase esterifies an acyl-group to the sn-1 position of sn-glycerol 3-phosphate to form 1-acyl-sn-glycerol 3-phosphate (lysophosphatidic acid or LPA). Third, the enzyme 1-acyl-sn-glycerol-3-phosphate acyltransferase converts LPA into phosphatidic acid (PA or 1,2-diacyl-sn-glycerol 3-phosphate) by esterifying an acyl-group to the sn-2 position of the glycerol backbone. PA is then transferred to the inner mitochondrial membrane to continue cardiolipin synthesis. Fourth, magnesium-dependent phosphatidate cytidylyltransferase catalyzes the conversion of PA into CDP-diacylglycerol. Fifth, CDP-diacylglycerol--glycerol-3-phosphate 3-phosphatidyltransferase synthesizes phosphatidylglycerophosphate (PGP). Sixth, phosphatidylglycerophosphatase and protein-tyrosine phosphatase dephosphorylates PGP to form phosphatidylglycerol (PG). Last, cardiolipin synthase catalyzes the synthesis of cardiolipin by transferring a phosphatidyl group from a second CDP-diacylglycerol to PG. It requires a divalent metal cation cofactor.

References
PMID 15057822, PMID 22673903, PMID 15489334, PMID 15632090